v4.1.2 (Halion1/dFBA-Y.lipo): 2-Oxocarboxylic acid metabolism
Organism: Yarrowia lipolytica
54 reactions and 30 genes.

1. 2-methylcitrate synthase (y000028), EC 2.3.3.1
   H2O + oxaloacetate + propionyl-CoA → 2-methylcitrate + CoA + H+  (mitochondrion)
   Genes: YALI0E00638g or YALI0E02684g
   Evidence: PMID 16332871 Closed in the default model.

2. 2-oxo-4-methyl-3-carboxypentanoate decarboxylation (y000030), EC 2.6.1.42
   (2S)-2-isopropyl-3-oxosuccinate + H+ → 4-methyl-2-oxopentanoate + CO2  (mitochondrion)
   Genes: YALI0D01265g
   Note: Reaction included due to orthology and bidirectional BLAST with S. cerevisiae gene, added by getModelFromHomology

3. leucine transaminase (y000700), EC 2.6.1.42
   2-oxoglutarate + L-leucine ⇌ 4-methyl-2-oxopentanoate + L-glutamate  (mitochondrion)
   Genes: YALI0D01265g
   Evidence: PMID 8798704
   Note: Reaction included due to orthology and bidirectional BLAST with S. cerevisiae gene, added by getModelFromHomology

4. acteylornithine transaminase (y000118), EC 2.6.1.11
   2-acetamido-5-oxopentanoate + L-glutamate → 2-oxoglutarate + N(2)-acetyl-L-ornithine  (mitochondrion)
   Genes: YALI0D22847g
   Note: Reaction included due to orthology and bidirectional BLAST with S. cerevisiae gene, added by getModelFromHomology

5. isoleucine transaminase (y000664), EC 2.6.1.42
   2-oxoglutarate + L-isoleucine ⇌ (S)-3-methyl-2-oxopentanoate + L-glutamate  (mitochondrion)
   Genes: YALI0D01265g
   Evidence: PMID 8798704
   Note: Reaction included due to orthology and bidirectional BLAST with S. cerevisiae gene, added by getModelFromHomology

6. aspartate transaminase (y000217), EC 2.6.1.1
   L-glutamate + oxaloacetate → 2-oxoglutarate + L-aspartate  (mitochondrion)
   Genes: YALI0B02178g or YALI0F29337g
   Evidence: PMID 1482685
   Note: Reaction included due to orthology with S. cerevisiae gene

7. L-alanine transaminase (y000674), EC 2.6.1.2
   2-oxoglutarate + L-alanine ⇌ L-glutamate + pyruvate  (mitochondrion)
   Genes: YALI0D06325g
   Note: Reaction included due to orthology and bidirectional BLAST with S. cerevisiae gene, added by getModelFromHomology

8. N-acteylglutamate synthase (y000761), EC 2.3.1.1, 2.3.1.35
   acetyl-CoA + L-glutamate → CoA + H+ + N-acetyl-L-glutamate  (mitochondrion)
   Genes: YALI0E13057g
   Note: Reaction included due to bidirectional BLAST with S. cerevisiae gene, added by getModelFromHomology

9. acetylglutamate kinase (y000115), EC 1.2.1.38, 2.7.2.8
   ATP + N-acetyl-L-glutamate → ADP + N-acetyl-L-gamma-glutamyl phosphate  (mitochondrion)
   Genes: YALI0B17666g
   Note: Reaction included due to orthology and bidirectional BLAST with S. cerevisiae gene, added by getModelFromHomology

10. N-acetyl-g-glutamyl-phosphate reductase (y000759), EC 1.2.1.38, 2.7.2.8
   H+ + N-acetyl-L-gamma-glutamyl phosphate + NADPH → 2-acetamido-5-oxopentanoate + NADP(+) + phosphate  (mitochondrion)
   Genes: YALI0B17666g
   Note: Reaction included due to orthology and bidirectional BLAST with S. cerevisiae gene, added by getModelFromHomology

11. isocitrate dehydrogenase (y002131), EC 1.1.1.42
   isocitrate + NADP(+) → 2-oxoglutarate + CO2 + NADPH  (mitochondrion)
   Genes: YALI0F04095g
   Evidence: PMID 1989987, 8099357
   Note: Reaction included due to bidirectional BLAST with S. cerevisiae gene, added by getModelFromHomology

12. L-erythro-4-hydroxyglutamate:2-oxoglutarate aminotransferase (y000682), EC 2.6.1.1
   2-oxoglutarate + erythro-4-hydroxy-L-glutamic acid → L-glutamate + 4-hydroxy-2-oxoglutarate  (mitochondrion)
   Genes: YALI0B02178g or YALI0F29337g
   Note: Reaction included due to orthology with S. cerevisiae gene

13. ornithine transacetylase (y000818), EC 2.3.1.1, 2.3.1.35
   L-glutamate + N(2)-acetyl-L-ornithine → N-acetyl-L-glutamate + ornithine  (mitochondrion)
   Genes: YALI0E13057g
   Note: Reaction included due to bidirectional BLAST with S. cerevisiae gene, added by getModelFromHomology

14. valine transaminase, mitochondiral (y001088), EC 2.6.1.42
   2-oxoglutarate + L-valine ⇌ 3-methyl-2-oxobutanoate + L-glutamate  (mitochondrion)
   Genes: YALI0D01265g
   Evidence: PMID 9748245
   Note: Reaction included due to orthology and bidirectional BLAST with S. cerevisiae gene, added by getModelFromHomology

15. 2-isopropylmalate synthase (y000025), EC 2.3.3.13
   3-methyl-2-oxobutanoate + acetyl-CoA + H2O → CoA + H+ + 2-isopropylmalate  (mitochondrion)
   Genes: YALI0B07447g
   Evidence: PMID 6090272
   Note: Reaction included due to bidirectional BLAST with S. cerevisiae gene, added by getModelFromHomology

16. homocitrate synthase (y001838), EC 2.3.3.14
   2-oxoglutarate + acetyl-CoA + H2O → CoA + H+ + homocitrate  (mitochondrion)
   Genes: YALI0F31075g
   Note: Reaction included due to orthology and bidirectional BLAST with S. cerevisiae gene, added by getModelFromHomology

17. 2-methylcitrate dehydratase (y000027), EC 4.2.1.36
   homocitrate ⇌ but-1-ene-1,2,4-tricarboxylic acid + H2O  (mitochondrion)
   Genes: YALI0E02728g
   Evidence: PMID 5908136
   Note: Reaction included due to orthology and bidirectional BLAST with S. cerevisiae gene, added by getModelFromHomology

18. homoacontinate hydratase (y000542), EC 4.2.1.36
   but-1-ene-1,2,4-tricarboxylic acid + H2O ⇌ homoisocitrate  (mitochondrion)
   Genes: YALI0E02728g
   Evidence: PMID 2507177
   Note: Reaction included due to orthology and bidirectional BLAST with S. cerevisiae gene, added by getModelFromHomology

19. homoisocitrate dehydrogenase (y000545), EC 1.1.1.87
   homoisocitrate + NAD → 2-oxoadipic acid + CO2 + H+ + NADH  (mitochondrion)
   Genes: YALI0D10593g
   Evidence: PMID 10714900
   Note: Reaction included due to orthology and bidirectional BLAST with S. cerevisiae gene, added by getModelFromHomology

20. 2-aceto-2-hydroxybutanoate synthase (y000016), EC 2.2.1.6
   2-oxobutanoate + H+ + pyruvate → (S)-2-acetyl-2-hydroxybutanoate + CO2  (mitochondrion)
   Genes: YALI0C00253g or (YALI0C09636g and YALI0C00253g)
   Evidence: PMID 8972574
   Note: Reaction included due to orthology and bidirectional BLAST with S. cerevisiae gene, added by getModelFromHomology, manual curated grRules

21. ketol-acid reductoisomerase (2-aceto-2-hydroxybutanoate) (y000669), EC 1.1.1.86
   (S)-2-acetyl-2-hydroxybutanoate + H+ + NADPH → (2R,3R)-2,3-dihydroxy-3-methylpentanoate + NADP(+)  (mitochondrion)
   Genes: YALI0D03135g
   Evidence: PMID 3027658
   Note: Reaction included due to orthology and bidirectional BLAST with S. cerevisiae gene, added by getModelFromHomology

22. dihydroxy-acid dehydratase (2,3-dihydroxy-3-methylpentanoate) (y000353), EC 4.2.1.9
   (2R,3R)-2,3-dihydroxy-3-methylpentanoate → (S)-3-methyl-2-oxopentanoate + H2O  (mitochondrion)
   Genes: YALI0C23408g
   Evidence: PMID 14576278
   Note: Reaction included due to orthology and bidirectional BLAST with S. cerevisiae gene, added by getModelFromHomology

23. acetolactate synthase (y000097), EC 2.2.1.6
   H+ + 2 pyruvate → 2-acetyllactic acid + CO2  (mitochondrion)
   Genes: YALI0C00253g or (YALI0C09636g and YALI0C00253g)
   Evidence: PMID 8972574
   Note: Reaction included due to orthology and bidirectional BLAST with S. cerevisiae gene, added by getModelFromHomology, manual curated grRules

24. acetohydroxy acid isomeroreductase (y000096), EC 1.1.1.86
   2-acetyllactic acid + H+ + NADPH → (R)-2,3-dihydroxy-3-methylbutanoate + NADP(+)  (mitochondrion)
   Genes: YALI0D03135g
   Evidence: PMID 8972574
   Note: Reaction included due to orthology and bidirectional BLAST with S. cerevisiae gene, added by getModelFromHomology

25. dihydroxy-acid dehydratase (2,3-dihydroxy-3-methylbutanoate) (y000352), EC 4.2.1.9
   (R)-2,3-dihydroxy-3-methylbutanoate → 3-methyl-2-oxobutanoate + H2O  (mitochondrion)
   Genes: YALI0C23408g
   Evidence: PMID 14576278
   Note: Reaction included due to orthology and bidirectional BLAST with S. cerevisiae gene, added by getModelFromHomology

26. 3-isopropylmalate dehydratase (y000060), EC 4.2.1.33
   (2R,3S)-3-isopropylmalate ⇌ 2-isopropylmaleic acid + H2O  (cytoplasm)
   Genes: YALI0B01364g
   Evidence: PMID 3071717
   Note: Reaction included due to orthology and bidirectional BLAST with S. cerevisiae gene, added by getModelFromHomology

27. 2-isopropylmalate hydratase (y000023), EC 4.2.1.33
   2-isopropylmaleic acid + H2O ⇌ 2-isopropylmalate  (cytoplasm)
   Genes: YALI0B01364g
   Evidence: PMID 3071717
   Note: Reaction included due to orthology and bidirectional BLAST with S. cerevisiae gene, added by getModelFromHomology

28. 3-isopropylmalate dehydrogenase (y000061), EC 1.1.1.85
   (2R,3S)-3-isopropylmalate + NAD → (2S)-2-isopropyl-3-oxosuccinate + H+ + NADH  (cytoplasm)
   Genes: YALI0C00407g
   Evidence: PMID 6297759
   Note: Identified by MENECO to produce biomass components

29. 2-oxo-4-methyl-3-carboxypentanoate decarboxylation (y000029), EC 2.6.1.42
   (2S)-2-isopropyl-3-oxosuccinate + H+ → 4-methyl-2-oxopentanoate + CO2  (cytoplasm)
   Genes: YALI0F19910g
   Note: Reaction included due to orthology and bidirectional BLAST with S. cerevisiae gene, added by getModelFromHomology

30. leucine transaminase (y000699), EC 2.6.1.42
   2-oxoglutarate + L-leucine ⇌ 4-methyl-2-oxopentanoate + L-glutamate  (cytoplasm)
   Genes: YALI0F19910g
   Evidence: PMID 9748245
   Note: Reaction included due to orthology and bidirectional BLAST with S. cerevisiae gene, added by getModelFromHomology

31. 2-aminoadipate transaminase (y000018), EC 2.6.1.39, 2.6.1.57, 2.6.1.7
   2-oxoadipic acid + L-glutamate ⇌ 2-oxoglutarate + L-2-aminoadipate  (cytoplasm)
   Genes: YALI0E08360g or YALI0E20977g or YALI0E28787g
   Evidence: PMID 10714900, 19342587
   Note: Reaction included due to orthology and bidirectional BLAST with S. cerevisiae gene, added by getModelFromHomology

32. aspartate transaminase (y000216), EC 2.6.1.1
   2-oxoglutarate + L-aspartate ⇌ L-glutamate + oxaloacetate  (cytoplasm)
   Genes: YALI0B02178g or YALI0F29337g
   Evidence: PMID 1859361
   Note: Reaction included due to bidirectional BLAST with S. cerevisiae gene, added by getModelFromHomology

33. isoleucine transaminase (y000663), EC 2.6.1.42
   2-oxoglutarate + L-isoleucine ⇌ (S)-3-methyl-2-oxopentanoate + L-glutamate  (cytoplasm)
   Genes: YALI0F19910g
   Evidence: PMID 8798704
   Note: Reaction included due to orthology and bidirectional BLAST with S. cerevisiae gene, added by getModelFromHomology

34. phenylalanine transaminase (y000851), EC 2.6.1.39, 2.6.1.57
   2-oxoglutarate + L-phenylalanine ⇌ keto-phenylpyruvate + L-glutamate  (cytoplasm)
   Genes: YALI0E20977g
   Evidence: PMID 9491082, 9491083
   Note: Reaction included due to orthology and bidirectional BLAST with S. cerevisiae gene, added by getModelFromHomology

35. tyrosine transaminase (y001063), EC 2.6.1.39, 2.6.1.57
   3-(4-hydroxyphenyl)pyruvate + L-glutamate ⇌ 2-oxoglutarate + L-tyrosine  (cytoplasm)
   Genes: YALI0E20977g
   Evidence: PMID 9491082, 9491083
   Note: Reaction included due to orthology and bidirectional BLAST with S. cerevisiae gene, added by getModelFromHomology

36. L-erythro-4-hydroxyglutamate:2-oxoglutarate aminotransferase (y000681), EC 2.6.1.1
   2-oxoglutarate + erythro-4-hydroxy-L-glutamic acid → L-glutamate + 4-hydroxy-2-oxoglutarate  (cytoplasm)
   Genes: YALI0B02178g or YALI0F29337g
   Note: Reaction included due to bidirectional BLAST with S. cerevisiae gene, added by getModelFromHomology

37. valine transaminase (y001087), EC 2.6.1.42
   2-oxoglutarate + L-valine ⇌ 3-methyl-2-oxobutanoate + L-glutamate  (cytoplasm)
   Genes: YALI0F19910g
   Evidence: PMID 9748245
   Note: Reaction included due to orthology and bidirectional BLAST with S. cerevisiae gene, added by getModelFromHomology

38. 2-isopropylmalate synthase (y000024), EC 2.3.3.13
   3-methyl-2-oxobutanoate + acetyl-CoA + H2O → 2-isopropylmalate + CoA + H+  (cytoplasm)
   Genes: YALI0B07447g
   Evidence: PMID 6090272
   Note: Reaction included due to bidirectional BLAST with S. cerevisiae gene, added by getModelFromHomology

39. tryptophan transaminase (y001056), EC 2.6.1.39, 2.6.1.57
   2-oxoglutarate + L-tryptophan → indole-3-pyruvate + L-glutamate  (cytoplasm)
   Genes: YALI0E20977g
   Evidence: PMID 9491082, 9491083
   Note: Reaction included due to orthology and bidirectional BLAST with S. cerevisiae gene, added by getModelFromHomology

40. aspartate kinase (y000215), EC 2.7.2.4
   ATP + L-aspartate → 4-phospho-L-aspartate + ADP  (cytoplasm)
   Genes: YALI0D11704g
   Evidence: PMID 9315655
   Note: Reaction included due to orthology and bidirectional BLAST with S. cerevisiae gene, added by getModelFromHomology

41. aspartate-semialdehyde dehydrogenase (y000219), EC 1.2.1.11
   4-phospho-L-aspartate + H+ + NADPH → L-aspartate 4-semialdehyde + NADP(+) + phosphate  (cytoplasm)
   Genes: YALI0D13596g
   Evidence: PMID 2570346
   Note: Reaction included due to orthology and bidirectional BLAST with S. cerevisiae gene, added by getModelFromHomology

42. isocitrate dehydrogenase (NADP) (y000659), EC 1.1.1.42
   isocitrate + NADP(+) → 2-oxoglutarate + CO2 + NADPH  (cytoplasm)
   Genes: YALI0F04095g
   Evidence: PMID 9175438
   Note: Reaction included due to orthology and bidirectional BLAST with S. cerevisiae gene, added by getModelFromHomology

43. citrate synthase (y000300), EC 2.3.3.1
   acetyl-CoA + H2O + oxaloacetate → citrate + CoA + H+  (mitochondrion)
   Genes: YALI0E00638g or YALI0E02684g
   Evidence: PMID 9140965
   Note: Reaction included due to orthology and bidirectional BLAST with S. cerevisiae gene, added by getModelFromHomology

44. citrate to cis-aconitate(3-) (y000302), EC 4.2.1.3
   citrate ⇌ cis-aconitate + H2O  (mitochondrion)
   Genes: YALI0D09361g or YALI0E14949g
   Evidence: PMID 21623372

45. cis-aconitate(3-) to isocitrate (y000280), EC 4.2.1.3
   cis-aconitate + H2O ⇌ isocitrate  (mitochondrion)
   Genes: YALI0D09361g or YALI0E14949g
   Evidence: PMID 21623372

46. isocitrate dehydrogenase (NAD+) (y000658), EC 1.1.1.41
   isocitrate + NAD → 2-oxoglutarate + CO2 + NADH  (mitochondrion)
   Genes: YALI0D06303g or (YALI0E05137g and YALI0D06303g) or YALI0E05137g
   Evidence: PMID 1644826

47. citrate to cis-aconitate(3-), cytoplasmic (y000303), EC 4.2.1.3
   citrate ⇌ cis-aconitate + H2O  (cytoplasm)
   Genes: YALI0D09361g or YALI0E14949g
   Evidence: PMID 15975908

48. cis-aconitate(3-) to isocitrate (y002305), EC 4.2.1.3
   cis-aconitate + H2O ⇌ isocitrate  (cytoplasm)
   Genes: YALI0D09361g or YALI0E14949g
   Evidence: PMID 15975908

49. homocitrate synthase (y000543), EC 2.3.3.14
   2-oxoglutarate + acetyl-CoA + H2O → CoA + H+ + homocitrate  (nucleus)
   Genes: YALI0F31075g
   Note: Reaction included due to orthology and bidirectional BLAST with S. cerevisiae gene, added by getModelFromHomology

50. isocitrate dehydrogenase (NADP+), peroxisomal (y000661), EC 1.1.1.42
   isocitrate + NADP(+) → 2-oxoglutarate + CO2 + NADPH  (peroxisome)
   Genes: YALI0F04095g
   Evidence: PMID 9175438
   Note: Reaction included due to orthology and bidirectional BLAST with S. cerevisiae gene, added by getModelFromHomology

51. aspartate transaminase (y000218), EC 2.6.1.1
   2-oxoglutarate + L-aspartate ⇌ L-glutamate + oxaloacetate  (peroxisome)
   Genes: YALI0B02178g or YALI0F29337g
   Evidence: PMID 9288922
   Note: Reaction included due to bidirectional BLAST with S. cerevisiae gene, added by getModelFromHomology

52. tyrosine transaminase (y001065), EC 2.6.1.1
   3-(4-hydroxyphenyl)pyruvate + L-glutamate → 2-oxoglutarate + L-tyrosine  (peroxisome)
   Genes: YALI0B02178g or YALI0F29337g
   Note: Reaction included due to bidirectional BLAST with S. cerevisiae gene, added by getModelFromHomology

53. L-erythro-4-hydroxyglutamate:2-oxoglutarate aminotransferase (y000683), EC 2.6.1.1
   2-oxoglutarate + erythro-4-hydroxy-L-glutamic acid → 4-hydroxy-2-oxoglutarate + L-glutamate  (peroxisome)
   Genes: YALI0B02178g or YALI0F29337g
   Note: Reaction included due to bidirectional BLAST with S. cerevisiae gene, added by getModelFromHomology

54. citrate synthase, peroxisomal (y000301), EC 2.3.3.16
   acetyl-CoA + H2O + oxaloacetate → CoA + H+ + citrate  (peroxisome)
   Genes: YALI0E00638g or YALI0E02684g
   Evidence: PMID 10587442
   Note: Reaction included due to bidirectional BLAST with S. cerevisiae gene, added by getModelFromHomology